Biosynthesis of secondary metabolites - Paraburkholderia caribensis (part 1 of 3)
KEGG pathway bcai01110
Organism: Paraburkholderia caribensis (Prokaryotes > Bacteria > Betaproteobacteria > Paraburkholderia)
The steps and any description are KEGG's general ones. This genome's genes are matched to them by orthology.
Class: Pathway map

Valine/isoleucine biosynthesis, pyruvate => valine / 2-oxobutanoate => isoleucine (module M00019, complete in this genome):
(1) Pyruvate <=> (S)-2-Acetolactate. (S)-2-Acetolactate + CO2 <=> 2 Pyruvate (R00226, EC 2.2.1.6). Catalysed by acetolactate synthase I/II/III large subunit: K788_0000826, K788_0001350, K788_0003638, K788_0006003, K788_0006032, K788_0006047, K788_0006633, K788_0008163; acetolactate synthase I/III small subunit: K788_0008164.
(2) (S)-2-Acetolactate <=> 3-Hydroxy-3-methyl-2-oxobutanoic acid (R05071, EC 1.1.1.86). Catalysed by ketol-acid reductoisomerase: K788_0008165.
(3) 3-Hydroxy-3-methyl-2-oxobutanoic acid <=> (R)-2,3-Dihydroxy-3-methylbutanoate. (R)-2,3-Dihydroxy-3-methylbutanoate + NADP+ <=> 3-Hydroxy-3-methyl-2-oxobutanoic acid + NADPH + H+ (R04440, EC 1.1.1.86). Catalysed by ketol-acid reductoisomerase: K788_0008165.
Alternative to steps 2-3: (S)-2-Acetolactate => (R)-2,3-Dihydroxy-3-methylbutanoate. (R)-2,3-Dihydroxy-3-methylbutanoate + NADP+ <=> (S)-2-Acetolactate + NADPH + H+ (R04439, EC 1.1.1.86). Catalysed by ketol-acid reductoisomerase: K788_0008165.
(4) (R)-2,3-Dihydroxy-3-methylbutanoate <=> 3-Methyl-2-oxobutanoic acid. (R)-2,3-Dihydroxy-3-methylbutanoate <=> 3-Methyl-2-oxobutanoic acid + H2O (R04441, EC 4.2.1.9). Catalysed by dihydroxy-acid dehydratase: K788_0008055, K788_0008263.
(5) 3-Methyl-2-oxobutanoic acid <=> L-Valine. L-Valine + 2-Oxoglutarate <=> 3-Methyl-2-oxobutanoic acid + L-Glutamate (R01214, EC 2.6.1.42). Catalysed by branched-chain amino acid aminotransferase: K788_0006735.
(6) New starting compound: 2-Oxobutanoate <=> (S)-2-Aceto-2-hydroxybutanoate. Pyruvate + 2-Oxobutanoate <=> (S)-2-Aceto-2-hydroxybutanoate + CO2 (R08648, EC 2.2.1.6). Catalysed by acetolactate synthase I/II/III large subunit: K788_0000826, K788_0001350, K788_0003638, K788_0006003, K788_0006032, K788_0006047, K788_0006633, K788_0008163; acetolactate synthase I/III small subunit: K788_0008164.
(7) (S)-2-Aceto-2-hydroxybutanoate <=> (R)-3-Hydroxy-3-methyl-2-oxopentanoate (R05069, EC 1.1.1.86). Catalysed by ketol-acid reductoisomerase: K788_0008165.
(8) (R)-3-Hydroxy-3-methyl-2-oxopentanoate <=> (R)-2,3-Dihydroxy-3-methylpentanoate. (R)-2,3-Dihydroxy-3-methylpentanoate + NADP+ <=> (R)-3-Hydroxy-3-methyl-2-oxopentanoate + NADPH + H+ (R05068, EC 1.1.1.86). Catalysed by ketol-acid reductoisomerase: K788_0008165.
(9) (R)-2,3-Dihydroxy-3-methylpentanoate <=> (S)-3-Methyl-2-oxopentanoic acid. (R)-2,3-Dihydroxy-3-methylpentanoate <=> (S)-3-Methyl-2-oxopentanoic acid + H2O (R05070, EC 4.2.1.9). Catalysed by dihydroxy-acid dehydratase: K788_0008055, K788_0008263.
(10) (S)-3-Methyl-2-oxopentanoic acid <=> L-Isoleucine. L-Isoleucine + 2-Oxoglutarate <=> (S)-3-Methyl-2-oxopentanoic acid + L-Glutamate (R02199, EC 2.6.1.42). Catalysed by branched-chain amino acid aminotransferase: K788_0006735.

Heme biosynthesis, plants and bacteria, glutamate => heme (module M00121, complete in this genome):
(1) L-Glutamate <=> L-Glutamyl-tRNA(Glu). tRNA(Glu) + L-Glutamate + ATP <=> L-Glutamyl-tRNA(Glu) + Diphosphate + AMP (R05578, EC 6.1.1.17). Catalysed by glutamyl-tRNA synthetase: K788_0003730.
(2) L-Glutamyl-tRNA(Glu) <=> (S)-4-Amino-5-oxopentanoate. L-Glutamyl-tRNA(Glu) + NADPH + H+ <=> (S)-4-Amino-5-oxopentanoate + tRNA(Glu) + NADP+ (R04109, EC 1.2.1.70). Catalysed by glutamyl-tRNA reductase: K788_0002646.
(3) (S)-4-Amino-5-oxopentanoate <=> 5-Aminolevulinate. 5-Aminolevulinate <=> (S)-4-Amino-5-oxopentanoate (R02272, EC 5.4.3.8). Catalysed by glutamate-1-semialdehyde 2,1-aminomutase: K788_0005830.
(4) 5-Aminolevulinate <=> Porphobilinogen. 2 5-Aminolevulinate <=> Porphobilinogen + 2 H2O (R00036, EC 4.2.1.24). Catalysed by porphobilinogen synthase: K788_0007748.
(5) Porphobilinogen <=> Hydroxymethylbilane. 4 Porphobilinogen + H2O <=> Hydroxymethylbilane + 4 Ammonia (R00084, EC 2.5.1.61). Catalysed by hydroxymethylbilane synthase: K788_0008098.
(6) Hydroxymethylbilane <=> Uroporphyrinogen III. Hydroxymethylbilane <=> Uroporphyrinogen III + H2O (R03165, EC 4.2.1.75). Catalysed by uroporphyrinogen III methyltransferase / synthase: K788_0008099.
(7) Uroporphyrinogen III <=> Coproporphyrinogen III. Uroporphyrinogen III <=> Coproporphyrinogen III + 4 CO2 (R03197, EC 4.1.1.37). Catalysed by uroporphyrinogen decarboxylase: K788_0003631.
(8) Coproporphyrinogen III <=> Protoporphyrinogen IX. Coproporphyrinogen III + Oxygen <=> Protoporphyrinogen IX + 2 CO2 + 2 H2O (R03220, EC 1.3.3.3). Catalysed by coproporphyrinogen III oxidase: K788_0006651. Alternatively: Coproporphyrinogen III + 2 S-Adenosyl-L-methionine <=> Protoporphyrinogen IX + 2 CO2 + 2 L-Methionine + 2 5'-Deoxyadenosine (R06895, EC 1.3.98.3). Catalysed by oxygen-independent coproporphyrinogen III oxidase: K788_0005850.
(9) Protoporphyrinogen IX => Protoporphyrin. Protoporphyrinogen IX + 3 Acceptor <=> Protoporphyrin + 3 Reduced acceptor (R12605, EC 1.3.99.-). Catalysed by protoporphyrinogen IX oxidase: K788_0006910.
(10) Protoporphyrin <=> Heme. Protoporphyrin + Fe2+ <=> Heme + 2 H+ (R00310, EC 4.98.1.1). Catalysed by protoporphyrin/coproporphyrin ferrochelatase: K788_0004857.

Histidine biosynthesis, PRPP => histidine (module M00026, complete in this genome):
(1) 5-Phospho-alpha-D-ribose 1-diphosphate <=> 1-(5-Phospho-D-ribosyl)-ATP. 1-(5-Phospho-D-ribosyl)-ATP + Diphosphate <=> ATP + 5-Phospho-alpha-D-ribose 1-diphosphate (R01071, EC 2.4.2.17). Catalysed by ATP phosphoribosyltransferase: K788_0002602; ATP phosphoribosyltransferase regulatory subunit: K788_0007531.
(2) 1-(5-Phospho-D-ribosyl)-ATP <=> Phosphoribosyl-AMP. 1-(5-Phospho-D-ribosyl)-ATP + H2O <=> Phosphoribosyl-AMP + Diphosphate (R04035, EC 3.6.1.31). Catalysed by phosphoribosyl-ATP pyrophosphohydrolase: K788_0002610.
(3) Phosphoribosyl-AMP <=> 5-(5-Phospho-D-ribosylaminoformimino)-1-(5-phosphoribosyl)-imidazole-4-carboxamide. Phosphoribosyl-AMP + H2O <=> 5-(5-Phospho-D-ribosylaminoformimino)-1-(5-phosphoribosyl)-imidazole-4-carboxamide (R04037, EC 3.5.4.19). Catalysed by phosphoribosyl-AMP cyclohydrolase: K788_00013555.
(4) 5-(5-Phospho-D-ribosylaminoformimino)-1-(5-phosphoribosyl)-imidazole-4-carboxamide <=> N-(5'-Phospho-D-1'-ribulosylformimino)-5-amino-1-(5''-phospho-D-ribosyl)-4-imidazolecarboxamide (R04640, EC 5.3.1.16). Catalysed by phosphoribosylformimino-5-aminoimidazole carboxamide ribotide isomerase: K788_0002608, K788_0007400.
(5) N-(5'-Phospho-D-1'-ribulosylformimino)-5-amino-1-(5''-phospho-D-ribosyl)-4-imidazolecarboxamide <=> D-erythro-1-(Imidazol-4-yl)glycerol 3-phosphate. N-(5'-Phospho-D-1'-ribulosylformimino)-5-amino-1-(5''-phospho-D-ribosyl)-4-imidazolecarboxamide + L-Glutamine <=> D-erythro-1-(Imidazol-4-yl)glycerol 3-phosphate + 1-(5'-Phosphoribosyl)-5-amino-4-imidazolecarboxamide + L-Glutamate (R04558, EC 4.3.2.10). Catalysed by imidazole glycerol-phosphate synthase subunit HisF: K788_00013550; imidazole glycerol-phosphate synthase subunit HisH: K788_0002607.
(6) D-erythro-1-(Imidazol-4-yl)glycerol 3-phosphate <=> 3-(Imidazol-4-yl)-2-oxopropyl phosphate. D-erythro-1-(Imidazol-4-yl)glycerol 3-phosphate <=> 3-(Imidazol-4-yl)-2-oxopropyl phosphate + H2O (R03457, EC 4.2.1.19). Catalysed by imidazoleglycerol-phosphate dehydratase: K788_0002605.
(7) 3-(Imidazol-4-yl)-2-oxopropyl phosphate <=> L-Histidinol phosphate. L-Histidinol phosphate + 2-Oxoglutarate <=> 3-(Imidazol-4-yl)-2-oxopropyl phosphate + L-Glutamate (R03243, EC 2.6.1.9). Catalysed by histidinol-phosphate aminotransferase: K788_0002604, K788_0003379, K788_0004025.
(8) L-Histidinol phosphate <=> L-Histidinol. Reaction R03013. No gene is listed for this step.
(9) L-Histidinol <=> L-Histidinal. L-Histidinol + NAD+ <=> L-Histidinal + NADH + H+ (R03012, EC 1.1.1.23). Catalysed by histidinol dehydrogenase: K788_0002603.
(10) L-Histidinal <=> L-Histidine. L-Histidinal + H2O + NAD+ <=> L-Histidine + NADH + H+ (R01163, EC 1.1.1.23). Catalysed by histidinol dehydrogenase: K788_0002603.

Ubiquinone biosynthesis, prokaryotes, chorismate (+ polyprenyl-PP) => ubiquinol (module M00117, complete in this genome):
(1) Chorismate <=> 4-Hydroxybenzoate. 4-Hydroxybenzoate + Pyruvate <=> Chorismate (R01302, EC 4.1.3.40). Catalysed by chorismate lyase: K788_0006602.
(2) 4-Hydroxybenzoate + all-trans-Polyprenyl diphosphate <=> 4-Hydroxy-3-polyprenylbenzoate. all-trans-Polyprenyl diphosphate + 4-Hydroxybenzoate <=> 4-Hydroxy-3-polyprenylbenzoate + Diphosphate (R05000, EC 2.5.1.39). Catalysed by 4-hydroxybenzoate polyprenyltransferase: K788_0004838.
(3) 4-Hydroxy-3-polyprenylbenzoate <=> 2-Polyprenylphenol. 2-Polyprenylphenol + CO2 <=> 4-Hydroxy-3-polyprenylbenzoate (R04985, EC 4.1.1.98). Catalysed by 4-hydroxy-3-polyprenylbenzoate decarboxylase: K788_0005837; flavin prenyltransferase: K788_0002642, K788_0007028, K788_0007093.
(4) 2-Polyprenylphenol <=> 2-Polyprenyl-6-hydroxyphenol. 2-Polyprenylphenol + NADPH + H+ + Oxygen <=> 2-Polyprenyl-6-hydroxyphenol + NADP+ + H2O (R08768, EC 1.14.13.240). Catalysed by 2-polyprenylphenol 6-hydroxylase: K788_0002661.
(5) 2-Polyprenyl-6-hydroxyphenol <=> 2-Polyprenyl-6-methoxyphenol. 2-Polyprenyl-6-hydroxyphenol + S-Adenosyl-L-methionine <=> 2-Polyprenyl-6-methoxyphenol + S-Adenosyl-L-homocysteine (R08769, EC 2.1.1.222). Catalysed by 2-polyprenyl-6-hydroxyphenyl methylase / 3-demethylubiquinone-9 3-methyltransferase: K788_0003372.
(6) 2-Polyprenyl-6-methoxyphenol <=> 2-Methoxy-6-all-trans-polyprenyl-1,4-benzoquinol. 2-Polyprenyl-6-methoxyphenol + Oxygen <=> 2-Methoxy-6-all-trans-polyprenyl-1,4-benzoquinol + H2O (R12658, EC 1.14.13.-). Catalysed by 2-octaprenyl-6-methoxyphenol hydroxylase: K788_0004802.
(7) 2-Methoxy-6-all-trans-polyprenyl-1,4-benzoquinol <=> 5-Methoxy-2-methyl-3-(all-trans-polyprenyl)benzene-1,4-diol. S-Adenosyl-L-methionine + 2-Methoxy-6-all-trans-polyprenyl-1,4-benzoquinol <=> S-Adenosyl-L-homocysteine + 5-Methoxy-2-methyl-3-(all-trans-polyprenyl)benzene-1,4-diol (R09737, EC 2.1.1.201). Catalysed by demethylmenaquinone methyltransferase / 2-methoxy-6-polyprenyl-1,4-benzoquinol methylase: K788_0008398.
(8) 5-Methoxy-2-methyl-3-(all-trans-polyprenyl)benzene-1,4-diol <=> 3-Demethylubiquinol. 5-Methoxy-2-methyl-3-(all-trans-polyprenyl)benzene-1,4-diol + Reduced acceptor + Oxygen <=> 3-Demethylubiquinol + Acceptor + H2O (R12067, EC 1.14.99.60). Catalysed by 3-demethoxyubiquinol 3-hydroxylase: K788_0006806.
(9) 3-Demethylubiquinol <=> Ubiquinol. S-Adenosyl-L-methionine + 3-Demethylubiquinol <=> S-Adenosyl-L-homocysteine + Ubiquinol (R12657, EC 2.1.1.64). Catalysed by 2-polyprenyl-6-hydroxyphenyl methylase / 3-demethylubiquinone-9 3-methyltransferase: K788_0003372.

Shikimate pathway, phosphoenolpyruvate + erythrose-4P => chorismate (module M00022, complete in this genome):
(1) Phosphoenolpyruvate + D-Erythrose 4-phosphate <=> 2-Dehydro-3-deoxy-D-arabino-heptonate 7-phosphate. Phosphoenolpyruvate + D-Erythrose 4-phosphate + H2O <=> 2-Dehydro-3-deoxy-D-arabino-heptonate 7-phosphate + Orthophosphate (R01826, EC 2.5.1.54). Catalysed by 3-deoxy-7-phosphoheptulonate synthase: K788_0000677, K788_0004847.
(2) 2-Dehydro-3-deoxy-D-arabino-heptonate 7-phosphate <=> 3-Dehydroquinate. 2-Dehydro-3-deoxy-D-arabino-heptonate 7-phosphate <=> 3-Dehydroquinate + Orthophosphate (R03083, EC 4.2.3.4). Catalysed by 3-dehydroquinate synthase: K788_0007766.
(3) 3-Dehydroquinate <=> 3-Dehydroshikimate. 3-Dehydroquinate <=> 3-Dehydroshikimate + H2O (R03084, EC 4.2.1.10). Catalysed by 3-dehydroquinate dehydratase II: K788_0000201, K788_0005092, K788_0006865, K788_0008446.
(4) 3-Dehydroshikimate <=> Shikimate. Shikimate + NADP+ <=> 3-Dehydroshikimate + NADPH + H+ (R02413, EC 1.1.1.25). Catalysed by shikimate dehydrogenase: K788_00034530, K788_0005091.
(5) Shikimate <=> Shikimate 3-phosphate. ATP + Shikimate <=> ADP + Shikimate 3-phosphate (R02412, EC 2.7.1.71). Catalysed by shikimate kinase: K788_0007765.
(6) Shikimate 3-phosphate <=> 5-O-(1-Carboxyvinyl)-3-phosphoshikimate. Phosphoenolpyruvate + Shikimate 3-phosphate <=> Orthophosphate + 5-O-(1-Carboxyvinyl)-3-phosphoshikimate (R03460, EC 2.5.1.19). Catalysed by 3-phosphoshikimate 1-carboxyvinyltransferase: K788_00017405.
(7) 5-O-(1-Carboxyvinyl)-3-phosphoshikimate <=> Chorismate. 5-O-(1-Carboxyvinyl)-3-phosphoshikimate <=> Chorismate + Orthophosphate (R01714, EC 4.2.3.5). Catalysed by chorismate synthase: K788_0006426.

Tryptophan biosynthesis, chorismate => tryptophan (module M00023, complete in this genome):
(1) Chorismate <=> Anthranilate. Chorismate + Ammonia <=> Anthranilate + Pyruvate + H2O (R00985, EC 4.1.3.27). Catalysed by anthranilate synthase component I: K788_0002669; anthranilate synthase component II: K788_0002668. Alternatively: Chorismate + L-Glutamine <=> Anthranilate + Pyruvate + L-Glutamate (R00986, EC 4.1.3.27). Catalysed by anthranilate synthase component I: K788_0002669; anthranilate synthase component II: K788_0002668.
(2) Anthranilate <=> N-(5-Phospho-D-ribosyl)anthranilate. N-(5-Phospho-D-ribosyl)anthranilate + Diphosphate <=> Anthranilate + 5-Phospho-alpha-D-ribose 1-diphosphate (R01073, EC 2.4.2.18). Catalysed by anthranilate phosphoribosyltransferase: K788_0002667.
(3) N-(5-Phospho-D-ribosyl)anthranilate <=> 1-(2-Carboxyphenylamino)-1-deoxy-D-ribulose 5-phosphate (R03509, EC 5.3.1.24). Catalysed by phosphoribosylanthranilate isomerase: K788_0000965.
(4) 1-(2-Carboxyphenylamino)-1-deoxy-D-ribulose 5-phosphate <=> Indoleglycerol phosphate. 1-(2-Carboxyphenylamino)-1-deoxy-D-ribulose 5-phosphate <=> Indoleglycerol phosphate + CO2 + H2O (R03508, EC 4.1.1.48). Catalysed by indole-3-glycerol phosphate synthase: K788_00013840.
(5) Indoleglycerol phosphate <=> L-Tryptophan. L-Serine + Indoleglycerol phosphate <=> L-Tryptophan + D-Glyceraldehyde 3-phosphate + H2O (R02722, EC 4.2.1.20). Catalysed by tryptophan synthase alpha chain: K788_0000968; tryptophan synthase beta chain: K788_0000966.

Glyoxylate cycle (module M00012, complete in this genome):
(1) Acetyl-CoA + Oxaloacetate <=> Citrate. Citrate + CoA <=> Acetyl-CoA + H2O + Oxaloacetate (R00351, EC 2.3.3.1, 2.3.3.5). Catalysed by citrate synthase: K788_0001960, K788_0002072, K788_0003040, K788_0005914; 2-methylcitrate synthase: K788_0000946, K788_0005067.
(2) Citrate <=> cis-Aconitate. Citrate <=> cis-Aconitate + H2O (R01325, EC 4.2.1.3). Catalysed by aconitate hydratase: K788_0000943; aconitate hydratase 2 / 2-methylisocitrate dehydratase: K788_0006079.
(3) cis-Aconitate <=> Isocitrate. Isocitrate <=> cis-Aconitate + H2O (R01900, EC 4.2.1.3). Catalysed by aconitate hydratase: K788_0000943; aconitate hydratase 2 / 2-methylisocitrate dehydratase: K788_0006079.
(4) Isocitrate <=> Glyoxylate. Isocitrate <=> Succinate + Glyoxylate (R00479, EC 4.1.3.1). Catalysed by isocitrate/methylisocitrate lyase: K788_0003142, K788_0003745.
(5) Acetyl-CoA + Glyoxylate <=> (S)-Malate. (S)-Malate + CoA <=> Acetyl-CoA + H2O + Glyoxylate (R00472, EC 2.3.3.9). Catalysed by malate synthase: K788_0000600, K788_0003740, K788_0007892.
(6) (S)-Malate <=> Oxaloacetate. (S)-Malate + NAD+ <=> Oxaloacetate + NADH + H+ (R00342, EC 1.1.1.37). Catalysed by malate dehydrogenase: K788_0000949.

Threonine biosynthesis, aspartate => homoserine => threonine (module M00018, complete in this genome):
(1) L-Aspartate <=> 4-Phospho-L-aspartate. ATP + L-Aspartate <=> ADP + 4-Phospho-L-aspartate (R00480, EC 2.7.2.4). Catalysed by aspartate kinase: K788_0003720, K788_0005648.
(2) 4-Phospho-L-aspartate <=> L-Aspartate 4-semialdehyde. L-Aspartate 4-semialdehyde + Orthophosphate + NADP+ <=> 4-Phospho-L-aspartate + NADPH + H+ (R02291, EC 1.2.1.11). Catalysed by aspartate-semialdehyde dehydrogenase: K788_0000962, K788_0005650.
(3) L-Aspartate 4-semialdehyde <=> L-Homoserine. L-Homoserine + NAD+ <=> L-Aspartate 4-semialdehyde + NADH + H+ (R01773, EC 1.1.1.3). Catalysed by homoserine dehydrogenase: K788_0002581. Alternatively: L-Homoserine + NADP+ <=> L-Aspartate 4-semialdehyde + NADPH + H+ (R01775, EC 1.1.1.3). Catalysed by homoserine dehydrogenase: K788_0002581.
(4) L-Homoserine <=> O-Phospho-L-homoserine. ATP + L-Homoserine <=> ADP + O-Phospho-L-homoserine (R01771, EC 2.7.1.39). Catalysed by homoserine kinase type II: K788_0001011.
(5) O-Phospho-L-homoserine <=> L-Threonine. O-Phospho-L-homoserine + H2O <=> L-Threonine + Orthophosphate (R01466, EC 4.2.3.1). Catalysed by threonine synthase: K788_0002582.

Trehalose biosynthesis, D-glucose-1P => trehalose (module M00565, complete in this genome):
(1) D-Glucose 1-phosphate <=> ADP-glucose. ATP + D-Glucose 1-phosphate <=> Diphosphate + ADP-glucose (R00948, EC 2.7.7.27). Catalysed by glucose-1-phosphate adenylyltransferase: K788_0002326.
(2) ADP-glucose <=> Amylose. ADP-glucose + Amylose <=> ADP + Amylose (R02421, EC 2.4.1.21). Catalysed by starch synthase: K788_0002324, K788_0005768.
(3) Amylose <=> Starch (R02110, EC 2.4.1.18). Catalysed by 1,4-alpha-glucan branching enzyme: K788_0000986.
(4) Starch <=> Maltodextrin. Starch + n H2O <=> (n+1) Maltodextrin (R11261, EC 3.2.1.68). Catalysed by isoamylase: K788_0000985, K788_0005769, K788_0008542.
(5) Maltodextrin <=> 1-alpha-D-[(1->4)-alpha-D-Glucosyl](n-1)-alpha-D-glucopyranoside (R01824, EC 5.4.99.15). Catalysed by (1->4)-alpha-D-glucan 1-alpha-D-glucosylmutase: K788_0000982.
(6) 1-alpha-D-[(1->4)-alpha-D-Glucosyl](n-1)-alpha-D-glucopyranoside <=> alpha,alpha-Trehalose. 1-alpha-D-[(1->4)-alpha-D-Glucosyl](n-1)-alpha-D-glucopyranoside + H2O <=> alpha,alpha-Trehalose + Maltodextrin (R11256, EC 3.2.1.141). Catalysed by maltooligosyltrehalose trehalohydrolase: K788_0000984.

Pantothenate biosynthesis, valine/L-aspartate => pantothenate (module M00119, complete in this genome):
(1) L-Valine <=> 3-Methyl-2-oxobutanoic acid. Reaction R01214 (K788_0006735), as in step 5 of module M00019.
(2) 3-Methyl-2-oxobutanoic acid <=> 2-Dehydropantoate. 5,10-Methylenetetrahydrofolate + 3-Methyl-2-oxobutanoic acid + H2O <=> Tetrahydrofolate + 2-Dehydropantoate (R01226, EC 2.1.2.11). Catalysed by 3-methyl-2-oxobutanoate hydroxymethyltransferase: K788_0004865.
(3) 2-Dehydropantoate <=> (R)-Pantoate. (R)-Pantoate + NADP+ <=> 2-Dehydropantoate + NADPH + H+ (R02472, EC 1.1.1.169). Catalysed by 2-dehydropantoate 2-reductase: K788_0000337, K788_0000584, K788_0001605, K788_00016400, K788_0005088, K788_0005256, K788_0008147.
(4) New starting compound: L-Aspartate <=> beta-Alanine. L-Aspartate <=> beta-Alanine + CO2 (R00489, EC 4.1.1.11). Catalysed by aspartate 1-decarboxylase: K788_00040505.
(5) (R)-Pantoate + beta-Alanine <=> Pantothenate. ATP + (R)-Pantoate + beta-Alanine <=> AMP + Diphosphate + Pantothenate (R02473, EC 6.3.2.1). Catalysed by pantoate--beta-alanine ligase: K788_00040510.

Leucine biosynthesis, 2-oxoisovalerate => 2-oxoisocaproate (module M00432, complete in this genome):
(1) 3-Methyl-2-oxobutanoic acid + Acetyl-CoA <=> alpha-Isopropylmalate. alpha-Isopropylmalate + CoA <=> Acetyl-CoA + 3-Methyl-2-oxobutanoic acid + H2O (R01213, EC 2.3.3.13). Catalysed by 2-isopropylmalate synthase: K788_0004035, K788_0008171.
(2) alpha-Isopropylmalate <=> (2R,3S)-3-Isopropylmalate. alpha-Isopropylmalate <=> 2-Isopropylmaleate + H2O (R03968, EC 4.2.1.33). Catalysed by 3-isopropylmalate/(R)-2-methylmalate dehydratase large subunit: K788_0000551, K788_0000553, K788_0000957, K788_0001730, K788_0001929, K788_0008294; 3-isopropylmalate/(R)-2-methylmalate dehydratase small subunit: K788_0000552, K788_0000959, K788_0001729, K788_0008293. Then: (2R,3S)-3-Isopropylmalate <=> 2-Isopropylmaleate + H2O (R04001, EC 4.2.1.33). Catalysed by 3-isopropylmalate/(R)-2-methylmalate dehydratase large subunit: K788_0000551, K788_0000553, K788_0000957, K788_0001730, K788_0001929, K788_0008294; 3-isopropylmalate/(R)-2-methylmalate dehydratase small subunit: K788_0000552, K788_0000959, K788_0001729, K788_0008293.
(3) (2R,3S)-3-Isopropylmalate => 4-Methyl-2-oxopentanoate. (2R,3S)-3-Isopropylmalate + NAD+ <=> (2S)-2-Isopropyl-3-oxosuccinate + NADH + H+ (R04426, EC 1.1.1.85). Catalysed by 3-isopropylmalate dehydrogenase: K788_0000960. Then: 4-Methyl-2-oxopentanoate + CO2 <=> (2S)-2-Isopropyl-3-oxosuccinate (R01652). Non-enzymatic.

dTDP-L-Rha biosynthesis, Glc-1P => dTDP-L-Rha (module M00793, complete in this genome):
(1) D-Glucose 1-phosphate <=> dTDP-glucose. dTTP + D-Glucose 1-phosphate <=> Diphosphate + dTDP-glucose (R02328, EC 2.7.7.24). Catalysed by glucose-1-phosphate thymidylyltransferase: K788_00039295.
(2) dTDP-glucose <=> dTDP-4-oxo-6-deoxy-D-glucose. dTDP-glucose <=> dTDP-4-oxo-6-deoxy-D-glucose + H2O (R06513, EC 4.2.1.46). Catalysed by dTDP-glucose 4,6-dehydratase: K788_0007821.
(3) dTDP-4-oxo-6-deoxy-D-glucose <=> dTDP-4-dehydro-beta-L-rhamnose (R06514, EC 5.1.3.13). Catalysed by dTDP-4-dehydrorhamnose 3,5-epimerase: K788_00039300.
(4) dTDP-4-dehydro-beta-L-rhamnose <=> dTDP-L-rhamnose. dTDP-L-rhamnose + NADP+ <=> dTDP-4-dehydro-beta-L-rhamnose + NADPH + H+ (R02777, EC 1.1.1.133). Catalysed by dTDP-4-dehydrorhamnose reductase: K788_0002196, K788_0007823.

Phenylalanine biosynthesis, chorismate => phenylpyruvate => phenylalanine (module M00024, complete in this genome):
(1) Chorismate <=> Prephenate (R01715, EC 5.4.99.5). Catalysed by chorismate mutase: K788_0003304; chorismate mutase / prephenate dehydratase: K788_0003378.
(2) Prephenate <=> Phenylpyruvate. Prephenate <=> Phenylpyruvate + H2O + CO2 (R01373, EC 4.2.1.51, 4.2.1.91). Catalysed by cyclohexadienyl dehydratase: K788_0003630; chorismate mutase / prephenate dehydratase: K788_0003378.
(3) Phenylpyruvate <=> L-Phenylalanine. L-Phenylalanine + 2-Oxoglutarate <=> Phenylpyruvate + L-Glutamate (R00694, EC 2.6.1.1, 2.6.1.57, 2.6.1.9). Catalysed by aspartate aminotransferase: K788_0000524; histidinol-phosphate aminotransferase: K788_0002604, K788_0003379, K788_0004025; aromatic-amino-acid transaminase: K788_0002207, K788_0003173.

Cysteine biosynthesis, serine => cysteine (module M00021, complete in this genome):
(1) L-Serine <=> O-Acetyl-L-serine. L-Serine + Acetyl-CoA <=> O-Acetyl-L-serine + CoA (R00586, EC 2.3.1.30). Catalysed by serine O-acetyltransferase: K788_0001435, K788_0003710, K788_0007688.
(2) O-Acetyl-L-serine + Hydrogen sulfide <=> L-Cysteine. O-Acetyl-L-serine + Hydrogen sulfide <=> L-Cysteine + Acetate (R00897, EC 2.5.1.47). Catalysed by cysteine synthase: K788_0001396.

Photorespiration (module M00532, partly present):
(1) D-Ribulose 1,5-bisphosphate <=> 2-Phosphoglycolate + 3-Phospho-D-glycerate. D-Ribulose 1,5-bisphosphate + Oxygen <=> 3-Phospho-D-glycerate + 2-Phosphoglycolate (R03140, EC 4.1.1.39). Catalysed by ribulose-bisphosphate carboxylase large chain: K788_0007391; ribulose-bisphosphate carboxylase small chain: K788_0007390.
(2) 2-Phosphoglycolate <=> Glycolate. 2-Phosphoglycolate + H2O <=> Glycolate + Orthophosphate (R01334, EC 3.1.3.18). Catalysed by phosphoglycolate phosphatase: K788_0001549, K788_0002670, K788_0005535.
(3) Glycolate + Oxygen <=> Glyoxylate + Hydrogen peroxide (R00475, EC 1.1.3.15). Catalysed by glycolate dehydrogenase FAD-linked subunit: K788_00021640, K788_0004842, K788_0009107; glycolate dehydrogenase FAD-binding subunit: K788_0000598, K788_0004261, K788_0004841; glycolate dehydrogenase iron-sulfur subunit: K788_0000599, K788_00024565, K788_0004260.
(4) Hydrogen peroxide <=> Oxygen. 2 Hydrogen peroxide <=> Oxygen + 2 H2O (R00009, EC 1.11.1.6). Catalysed by catalase: K788_0001252, K788_0003240, K788_0004591, K788_0004835, K788_0005286, K788_0006345, K788_0007021.
(5) From the product of step 3: Glyoxylate + L-Glutamate <=> 2-Oxoglutarate + Glycine. Glycine + 2-Oxoglutarate <=> Glyoxylate + L-Glutamate (R00372, EC 2.6.1.44, 2.6.1.-). Catalysed by alanine-glyoxylate transaminase / serine-glyoxylate transaminase / serine-pyruvate transaminase: K788_0000842, K788_0001574, K788_0004944; 2-aminoadipate transaminase: K788_0006595.
Alternative to step 5: Glyoxylate => Glycine. L-Alanine + Glyoxylate <=> Pyruvate + Glycine (R00369, EC 2.6.1.44, 2.6.1.-). Catalysed by alanine-glyoxylate transaminase / serine-glyoxylate transaminase / serine-pyruvate transaminase: K788_0000842, K788_0001574, K788_0004944; 2-aminoadipate transaminase: K788_0006595.
(6) Glycine <=> L-Serine. 5,10-Methylenetetrahydrofolate + Glycine + H2O <=> Tetrahydrofolate + L-Serine (R00945, EC 2.1.2.1). Catalysed by glycine hydroxymethyltransferase: K788_0001573, K788_0002691, K788_0002714, K788_0004914, K788_0007058.
(7) L-Serine + Glyoxylate <=> Hydroxypyruvate + Glycine (R00588, EC 2.6.1.45). Catalysed by alanine-glyoxylate transaminase / serine-glyoxylate transaminase / serine-pyruvate transaminase: K788_0000842, K788_0001574, K788_0004944.
(8) Hydroxypyruvate <=> D-Glycerate. D-Glycerate + NAD+ <=> Hydroxypyruvate + NADH + H+ (R01388, EC 1.1.1.29, 1.1.1.81). Catalysed by glycerate dehydrogenase: K788_00003165, K788_0000424, K788_0001575; glyoxylate/hydroxypyruvate/2-ketogluconate reductase: K788_0001840, K788_0003883, K788_0005525; glyoxylate/hydroxypyruvate reductase: K788_0004158, K788_0006271. Alternatively: D-Glycerate + NADP+ <=> Hydroxypyruvate + NADPH + H+ (R01392, EC 1.1.1.79, 1.1.1.81). Catalysed by glyoxylate/hydroxypyruvate/2-ketogluconate reductase: K788_0001840, K788_0003883, K788_0005525; glyoxylate/hydroxypyruvate reductase: K788_0004158, K788_0006271.
(9) D-Glycerate <=> 3-Phospho-D-glycerate. Reaction R01514. No gene is listed for this step.
(10) From the product of step 7: Glycine <=> Ammonia. Glycine + Tetrahydrofolate + NAD+ <=> 5,10-Methylenetetrahydrofolate + Ammonia + CO2 + NADH + H+ (R01221, EC 1.4.1.27). Catalysed by glycine cleavage system P protein (glycine dehydrogenase): K788_0003641; dihydrolipoyl dehydrogenase: K788_0002417, K788_0002812, K788_0007470; glycine cleavage system T protein (aminomethyltransferase): K788_0001529, K788_0001541, K788_0003643; glycine cleavage system H protein: K788_0003642.

Riboflavin biosynthesis, plants and bacteria, GTP => riboflavin/FMN/FAD (module M00125, partly present):
(1) GTP <=> 2,5-Diamino-6-(5-phospho-D-ribosylamino)pyrimidin-4(3H)-one. GTP + 4 H2O <=> Formate + 2,5-Diamino-6-(5-phospho-D-ribosylamino)pyrimidin-4(3H)-one + 2 Orthophosphate (R00425, EC 3.5.4.25). Catalysed by GTP cyclohydrolase II: K788_0002781; 3,4-dihydroxy 2-butanone 4-phosphate synthase / GTP cyclohydrolase II: K788_00029455.
(2) 2,5-Diamino-6-(5-phospho-D-ribosylamino)pyrimidin-4(3H)-one <=> 5-Amino-6-(5'-phosphoribosylamino)uracil. 2,5-Diamino-6-(5-phospho-D-ribosylamino)pyrimidin-4(3H)-one + H2O <=> 5-Amino-6-(5'-phosphoribosylamino)uracil + Ammonia (R03459, EC 3.5.4.26). Catalysed by diaminohydroxyphosphoribosylaminopyrimidine deaminase / 5-amino-6-(5-phosphoribosylamino)uracil reductase: K788_0005831.
(3) 5-Amino-6-(5'-phosphoribosylamino)uracil <=> 5-Amino-6-(5'-phospho-D-ribitylamino)uracil. 5-Amino-6-(5'-phospho-D-ribitylamino)uracil + NADP+ <=> 5-Amino-6-(5'-phosphoribosylamino)uracil + NADPH + H+ (R03458, EC 1.1.1.193). Catalysed by diaminohydroxyphosphoribosylaminopyrimidine deaminase / 5-amino-6-(5-phosphoribosylamino)uracil reductase: K788_0005831.
(4) 5-Amino-6-(5'-phospho-D-ribitylamino)uracil <=> 5-Amino-6-(1-D-ribitylamino)uracil. Reaction R07280. No gene is listed for this step.
(5) New starting compound: D-Ribulose 5-phosphate <=> L-3,4-Dihydroxybutan-2-one 4-phosphate. D-Ribulose 5-phosphate <=> L-3,4-Dihydroxybutan-2-one 4-phosphate + Formate (R07281, EC 4.1.99.12). Catalysed by 3,4-dihydroxy 2-butanone 4-phosphate synthase: K788_0006775; 3,4-dihydroxy 2-butanone 4-phosphate synthase / GTP cyclohydrolase II: K788_00029455.
(6) 5-Amino-6-(1-D-ribitylamino)uracil + L-3,4-Dihydroxybutan-2-one 4-phosphate <=> 6,7-Dimethyl-8-(D-ribityl)lumazine. 5-Amino-6-(1-D-ribitylamino)uracil + L-3,4-Dihydroxybutan-2-one 4-phosphate <=> 6,7-Dimethyl-8-(D-ribityl)lumazine + 2 H2O + Orthophosphate (R04457, EC 2.5.1.78). Catalysed by 6,7-dimethyl-8-ribityllumazine synthase: K788_00029460.
(7) 6,7-Dimethyl-8-(D-ribityl)lumazine <=> Riboflavin. 2 6,7-Dimethyl-8-(D-ribityl)lumazine <=> Riboflavin + 5-Amino-6-(1-D-ribitylamino)uracil (R00066, EC 2.5.1.9). Catalysed by riboflavin synthase: K788_0005832.
(8) Riboflavin <=> FMN. ATP + Riboflavin <=> ADP + FMN (R00549, EC 2.7.1.26). Catalysed by riboflavin kinase / FMN adenylyltransferase: K788_0005884.
(9) FMN <=> FAD. ATP + FMN <=> Diphosphate + FAD (R00161, EC 2.7.7.2). Catalysed by riboflavin kinase / FMN adenylyltransferase: K788_0005884.

C5 isoprenoid biosynthesis, non-mevalonate pathway (module M00096, partly present):
(1) D-Glyceraldehyde 3-phosphate + Pyruvate <=> 1-Deoxy-D-xylulose 5-phosphate. Pyruvate + D-Glyceraldehyde 3-phosphate <=> 1-Deoxy-D-xylulose 5-phosphate + CO2 (R05636, EC 2.2.1.7). Catalysed by 1-deoxy-D-xylulose-5-phosphate synthase: K788_0000378, K788_0006001.
(2) 1-Deoxy-D-xylulose 5-phosphate <=> 2-C-Methyl-D-erythritol 4-phosphate. 2-C-Methyl-D-erythritol 4-phosphate + NADP+ <=> 1-Deoxy-D-xylulose 5-phosphate + NADPH + H+ (R05688, EC 1.1.1.267). Catalysed by 1-deoxy-D-xylulose-5-phosphate reductoisomerase: K788_00019355.
(3) 2-C-Methyl-D-erythritol 4-phosphate <=> 4-(Cytidine 5'-diphospho)-2-C-methyl-D-erythritol. 2-C-Methyl-D-erythritol 4-phosphate + CTP <=> 4-(Cytidine 5'-diphospho)-2-C-methyl-D-erythritol + Diphosphate (R05633, EC 2.7.7.60). Catalysed by 2-C-methyl-D-erythritol 4-phosphate cytidylyltransferase: K788_0004411.
(4) 4-(Cytidine 5'-diphospho)-2-C-methyl-D-erythritol <=> 2-Phospho-4-(cytidine 5'-diphospho)-2-C-methyl-D-erythritol. 4-(Cytidine 5'-diphospho)-2-C-methyl-D-erythritol + ATP <=> 2-Phospho-4-(cytidine 5'-diphospho)-2-C-methyl-D-erythritol + ADP (R05634, EC 2.7.1.148). Catalysed by 4-diphosphocytidyl-2-C-methyl-D-erythritol kinase: K788_0004020.
